Phenylalanine, tyrosine and tryptophan biosynthesis in an organism or community that the file does not name
Subsystem of acIB2-FNE-F8 (celawson87/reverseEcology), a genome-scale metabolic model of an organism or community that the file does not name. It holds 9 reactions and 10 genes.
The model file names no subsystems; reactions are grouped by the subsystem or pathway that their identifiers have in BiGG, VMH, KEGG or MetaCyc, so a group may be only a fragment of its pathway.

reaction | equation | compartment | EC | gene rule | PMID
L-arogenate:NAD+ oxidoreductase | NAD + Pretyrosine => NADH + CO2 + L-Tyrosine | cytosol | 1.3.1.43, 1.3.1.79 | acIB2-FNE-F8_CDS_3707 | -
Chorismate pyruvate-lyase (amino-accepting) | NH3 + Chorismate => H2O + Pyruvate + H+ + Anthranilate | cytosol | 4.1.3.27 | (acIB2-FNE-F8_CDS_3565 or acIB2-FNE-F8_CDS_2682) and acIB2-FNE-F8_CDS_3630 | -
N-(5-Phospho-D-ribosyl)anthranilate:pyrophosphate | Anthranilate + PRPP => PPi + N-5-phosphoribosyl-anthranilate | cytosol | 2.4.2.18 | acIB2-FNE-F8_CDS_1252 | -
L-arogenate:NAD+ oxidoreductase | NADP + Pretyrosine => NADPH + CO2 + L-Tyrosine | cytosol | 1.3.1.78, 1.3.1.79 | acIB2-FNE-F8_CDS_3707 | -
Phosphoenolpyruvate:3-phosphoshikimate | Phosphoenolpyruvate + 3-phosphoshikimate <=> Phosphate + H+ + 5-O--1-Carboxyvinyl-3-phosphoshikimate | cytosol | 2.5.1.19 | acIB2-FNE-F8_CDS_3222 | -
Chorismate pyruvate-lyase (amino-accepting) | L-Glutamine + Chorismate => Pyruvate + L-Glutamate + H+ + Anthranilate | cytosol | 4.1.3.27 | (acIB2-FNE-F8_CDS_3565 or acIB2-FNE-F8_CDS_2682) and acIB2-FNE-F8_CDS_3630 | -
Chorismate pyruvatemutase | Chorismate => Prephenate | cytosol | 5.4.99.5 | acIB2-FNE-F8_CDS_3706 | -
Prephenate hydro-lyase (decarboxylating) | H+ + Prephenate => H2O + CO2 + Phenylpyruvate | cytosol | 4.2.1.51, 4.2.1.91 | acIB2-FNE-F8_CDS_2685 or acIB2-FNE-F8_CDS_3569 | -
Shikimate:NADP+ 5-oxidoreductase | NADP + Shikimate <=> NADPH + H+ + 3-Dehydroshikimate | cytosol | 1.1.1.25, 1.1.1.282 | acIB2-FNE-F8_CDS_2614 | -